Pathway: Metabolic pathways - Erwinia sorbitola (part 5 of 9)
KEGG pathway erwi01100
Organism: Erwinia sorbitola (Prokaryotes > Bacteria > Enterobacteria > Erwinia)
Genes are placed on KEGG's reference pathway by orthology. The organism may not use every step.

UDP-ManNAcA biosynthesis, UDP-GlcNAc => UDP-ManNAcA (module M01014, complete in this genome):
1) UDP-N-acetyl-alpha-D-glucosamine <=> UDP-N-acetyl-D-mannosamine (R00420, EC 5.1.3.14). Catalysed by UDP-N-acetylglucosamine 2-epimerase (non-hydrolysing): GN242_20185.
2) UDP-N-acetyl-D-mannosamine <=> UDP-N-acetyl-D-mannosaminouronate. UDP-N-acetyl-D-mannosamine + 2 NAD+ + H2O <=> UDP-N-acetyl-D-mannosaminouronate + 2 NADH + 2 H+ (R03317, EC 1.1.1.336). Catalysed by UDP-N-acetyl-D-mannosaminuronic acid dehydrogenase: wecC (GN242_20180).

Reductive pentose phosphate cycle (Calvin cycle) (module M00165, partly present):
1) CO2 + D-Ribulose 1,5-bisphosphate <=> 3-Phospho-D-glycerate. Reaction R00024. No gene is listed for this step.
2) 3-Phospho-D-glycerate <=> 3-Phospho-D-glyceroyl phosphate. Reaction R01512 (GN242_03720), as in step 7 of module M00001.
3) 3-Phospho-D-glyceroyl phosphate <=> D-Glyceraldehyde 3-phosphate. Reaction R01061 (gapA), as in step 6 of module M00001.
4) D-Glyceraldehyde 3-phosphate <=> Glycerone phosphate. Reaction R01015 (tpiA), as in step 5 of module M00001.
5) D-Glyceraldehyde 3-phosphate + Glycerone phosphate <=> D-Fructose 1,6-bisphosphate. Reaction R01068 (fbaA, fbaB), as in step 4 of module M00001.
6) D-Fructose 1,6-bisphosphate <=> D-Fructose 6-phosphate. Reaction R00762 (glpX, GN242_18605), as in step 8 of module M00003.
7) D-Fructose 6-phosphate + D-Glyceraldehyde 3-phosphate <=> D-Erythrose 4-phosphate + D-Xylulose 5-phosphate. Reaction R01067 (tkt), as in step 8 of module M00004.
8) D-Erythrose 4-phosphate + Glycerone phosphate <=> Sedoheptulose 1,7-bisphosphate. Sedoheptulose 1,7-bisphosphate <=> Glycerone phosphate + D-Erythrose 4-phosphate (R01829, EC 4.1.2.13). Catalysed by fructose-bisphosphate aldolase, class II: fbaA; fructose-bisphosphate aldolase, class I: fbaB.
9) From the product of step 7: D-Erythrose 4-phosphate + D-Fructose 6-phosphate <=> Sedoheptulose 7-phosphate + D-Glyceraldehyde 3-phosphate. Reaction R08575 (tal), as in step 7 of module M00004.
10) From the product of step 8: Sedoheptulose 1,7-bisphosphate <=> Sedoheptulose 7-phosphate. Reaction R01845. No gene is listed for this step.
11) Sedoheptulose 7-phosphate + D-Glyceraldehyde 3-phosphate <=> D-Ribose 5-phosphate + D-Xylulose 5-phosphate. Reaction R01641 (tkt), as in step 6 of module M00004.
12) D-Ribose 5-phosphate <=> D-Ribulose 5-phosphate. Reaction R01056 (rpiA), as in step 5 of module M00004.
13) From the product of step 11: D-Xylulose 5-phosphate <=> D-Ribulose 5-phosphate. Reaction R01529 (GN242_01575), as in step 4 of module M00004.
14) D-Ribulose 5-phosphate <=> D-Ribulose 1,5-bisphosphate. ATP + D-Ribulose 5-phosphate <=> ADP + D-Ribulose 1,5-bisphosphate (R01523, EC 2.7.1.19). Catalysed by phosphoribulokinase: GN242_01640.

Reductive citrate cycle (Arnon-Buchanan cycle) (module M00173, partly present):
1) Acetyl-CoA <=> Pyruvate. Reaction R01196 or R10866. No gene is listed for this step.
2) Pyruvate <=> Phosphoenolpyruvate. ATP + Pyruvate + H2O <=> AMP + Phosphoenolpyruvate + Orthophosphate (R00199, EC 2.7.9.2). Catalysed by pyruvate, water dikinase: ppsA (GN242_09110).
3) Phosphoenolpyruvate <=> Oxaloacetate. Orthophosphate + Oxaloacetate <=> H2O + Phosphoenolpyruvate + CO2 (R00345, EC 4.1.1.31). Catalysed by phosphoenolpyruvate carboxylase: GN242_20375.
4) Oxaloacetate <=> (S)-Malate. Reaction R00342 (mdh), as in step 10 of module M00009.
5) (S)-Malate <=> Fumarate. Reaction R01082 (GN242_08550, fumC), as in step 9 of module M00009.
6) Fumarate <=> Succinate. Reaction R02164 (sdhA, sdhB, sdhC, sdhD, frdA, GN242_18830, frdC, frdD), as in step 8 of module M00009. Alternatively: Succinate + NAD+ <=> Fumarate + NADH + H+ (R00402, EC 1.3.1.6). Catalysed by fumarate reductase (NADH): GN242_08560.
7) Succinate <=> Succinyl-CoA. Reaction R00405 (sucD, sucC), as in step 7 of module M00009.
8) Succinyl-CoA <=> 2-Oxoglutarate. Reaction R01197. No gene is listed for this step.
9) 2-Oxoglutarate <=> Isocitrate. Reaction R00267 (GN242_08365), as in step 3 of module M00009.
10) Isocitrate <=> cis-Aconitate. Reaction R01900 (acnA, acnB), as in step 2 of module M00009.
11) cis-Aconitate <=> Citrate. Reaction R01325 (acnA, acnB), as in step 2 of module M00009.
12) Citrate <=> (3S)-Citryl-CoA. Reaction R01322. No gene is listed for this step.
13) (3S)-Citryl-CoA <=> Oxaloacetate + Acetyl-CoA. Reaction R00354. No gene is listed for this step.

Pimeloyl-ACP biosynthesis, BioC-BioH pathway, malonyl-ACP => pimeloyl-ACP (module M00572, partly present):
1) Malonyl-[acyl-carrier protein] <=> Malonyl-[acp] methyl ester. S-Adenosyl-L-methionine + Malonyl-[acyl-carrier protein] <=> S-Adenosyl-L-homocysteine + Malonyl-[acp] methyl ester (R09543, EC 2.1.1.197). Catalysed by malonyl-CoA O-methyltransferase: bioC (GN242_14330).
2) Malonyl-[acp] methyl ester <=> 3-Ketoglutaryl-[acp] methyl ester. Malonyl-[acp] methyl ester + Malonyl-[acyl-carrier protein] <=> 3-Ketoglutaryl-[acp] methyl ester + CO2 + Acyl-carrier protein (R10115, EC 2.3.1.179, 2.3.1.41). Catalysed by 3-oxoacyl-[acyl-carrier-protein] synthase I: GN242_05045, fabB, GN242_12890, GN242_15180; 3-oxoacyl-[acyl-carrier-protein] synthase II: fabF, GN242_12875.
3) 3-Ketoglutaryl-[acp] methyl ester <=> 3-Hydroxyglutaryl-[acp] methyl ester. 3-Ketoglutaryl-[acp] methyl ester + NADPH + H+ <=> 3-Hydroxyglutaryl-[acp] methyl ester + NADP+ (R10116, EC 1.1.1.100). Catalysed by 3-oxoacyl-[acyl-carrier protein] reductase: fabG, GN242_18960.
4) 3-Hydroxyglutaryl-[acp] methyl ester <=> Enoylglutaryl-[acp] methyl ester. 3-Hydroxyglutaryl-[acp] methyl ester <=> Enoylglutaryl-[acp] methyl ester + H2O (R10117, EC 4.2.1.59). Catalysed by 3-hydroxyacyl-[acyl-carrier-protein] dehydratase: GN242_15165, fabZ.
5) Enoylglutaryl-[acp] methyl ester <=> Glutaryl-[acp] methyl ester. Reaction R10118. No gene is listed for this step.
6) Glutaryl-[acp] methyl ester <=> 3-Ketopimeloyl-[acp] methyl ester. Glutaryl-[acp] methyl ester + Malonyl-[acyl-carrier protein] <=> 3-Ketopimeloyl-[acp] methyl ester + CO2 + Acyl-carrier protein (R10119, EC 2.3.1.179, 2.3.1.41). Catalysed by 3-oxoacyl-[acyl-carrier-protein] synthase I: GN242_05045, fabB, GN242_12890, GN242_15180; 3-oxoacyl-[acyl-carrier-protein] synthase II: fabF, GN242_12875.
7) 3-Ketopimeloyl-[acp] methyl ester <=> 3-Hydroxypimeloyl-[acp] methyl ester. 3-Ketopimeloyl-[acp] methyl ester + NADPH + H+ <=> 3-Hydroxypimeloyl-[acp] methyl ester + NADP+ (R10120, EC 1.1.1.100). Catalysed by 3-oxoacyl-[acyl-carrier protein] reductase: fabG, GN242_18960.
8) 3-Hydroxypimeloyl-[acp] methyl ester <=> Enoylpimeloyl-[acp] methyl ester. 3-Hydroxypimeloyl-[acp] methyl ester <=> Enoylpimeloyl-[acp] methyl ester + H2O (R10121, EC 4.2.1.59). Catalysed by 3-hydroxyacyl-[acyl-carrier-protein] dehydratase: GN242_15165, fabZ.
9) Enoylpimeloyl-[acp] methyl ester <=> Pimeloyl-[acyl-carrier protein] methyl ester. Reaction R10122. No gene is listed for this step.
10) Pimeloyl-[acyl-carrier protein] methyl ester <=> Pimeloyl-[acyl-carrier protein]. Pimeloyl-[acyl-carrier protein] methyl ester + H2O <=> Pimeloyl-[acyl-carrier protein] + Methanol (R09725, EC 3.1.1.85). Catalysed by pimeloyl-[acyl-carrier protein] methyl ester esterase: bioH (GN242_01455).

Thiamine biosynthesis, prokaryotes, AIR (+ DXP/glycine) => TMP/TPP (module M00895, partly present):
1) Sulfur-carrier protein <=> Adenylyl-[sulfur-carrier protein]. Reaction R07459. No gene is listed for this step.
2) Adenylyl-[sulfur-carrier protein] <=> Thiocarboxy-[sulfur-carrier protein]. [Enzyme]-S-sulfanylcysteine + Adenylyl-[sulfur-carrier protein] + Reduced acceptor <=> AMP + Thiocarboxy-[sulfur-carrier protein] + [Enzyme]-cysteine + Acceptor (R07461, EC 2.8.1.4). Catalysed by tRNA uracil 4-sulfurtransferase: thiI (GN242_16250).
3) New starting compound: Glycine <=> Iminoglycine. Glycine + Oxygen <=> Iminoglycine + Hydrogen peroxide (R07463, EC 1.4.3.19). Catalysed by glycine oxidase: GN242_21480.
4) 1-Deoxy-D-xylulose 5-phosphate + Iminoglycine + Thiocarboxy-[sulfur-carrier protein] <=> 2-[(2R,5Z)-2-Carboxy-4-methylthiazol-5(2H)-ylidene]ethyl phosphate. 1-Deoxy-D-xylulose 5-phosphate + Iminoglycine + Thiocarboxy-[sulfur-carrier protein] <=> 2-[(2R,5Z)-2-Carboxy-4-methylthiazol-5(2H)-ylidene]ethyl phosphate + Sulfur-carrier protein + 2 H2O (R10247, EC 2.8.1.10). Catalysed by thiazole synthase: GN242_21490.
5) 2-[(2R,5Z)-2-Carboxy-4-methylthiazol-5(2H)-ylidene]ethyl phosphate <=> 2-(2-Carboxy-4-methylthiazol-5-yl)ethyl phosphate. Reaction R09977. No gene is listed for this step.
6) New starting compound: Aminoimidazole ribotide <=> 4-Amino-2-methyl-5-(phosphooxymethyl)pyrimidine. Aminoimidazole ribotide + S-Adenosyl-L-methionine <=> 4-Amino-2-methyl-5-(phosphooxymethyl)pyrimidine + 5'-Deoxyadenosine + L-Methionine + Formate + CO (R03472, EC 4.1.99.17). Catalysed by phosphomethylpyrimidine synthase: thiC (GN242_19730).
7) 4-Amino-2-methyl-5-(phosphooxymethyl)pyrimidine <=> 4-Amino-5-hydroxymethyl-2-methylpyrimidine diphosphate. Reaction R04509 (thiD), as in step 3 of module M00899.
8) 4-Amino-5-hydroxymethyl-2-methylpyrimidine diphosphate + 2-(2-Carboxy-4-methylthiazol-5-yl)ethyl phosphate <=> Thiamin monophosphate. 4-Amino-5-hydroxymethyl-2-methylpyrimidine diphosphate + 2-(2-Carboxy-4-methylthiazol-5-yl)ethyl phosphate <=> Thiamin monophosphate + Diphosphate + CO2 (R10712, EC 2.5.1.3). Catalysed by thiamine-phosphate pyrophosphorylase: thiE.
9) Thiamin monophosphate <=> Thiamin diphosphate. ATP + Thiamin monophosphate <=> ADP + Thiamin diphosphate (R00617, EC 2.7.4.16). Catalysed by thiamine-monophosphate kinase: thiL (GN242_16280).

Methylcitrate cycle (module M00982, partly present):
1) Oxaloacetate + Propanoyl-CoA <=> 2-Methylcitrate. Reaction R00931. No gene is listed for this step.
2) 2-Methylcitrate <=> 2-Methyl-trans-aconitate. Reaction R11263. No gene is listed for this step.
3) 2-Methyl-trans-aconitate <=> (Z)-But-2-ene-1,2,3-tricarboxylate. Reaction R11264. No gene is listed for this step.
4) (Z)-But-2-ene-1,2,3-tricarboxylate <=> (2S,3R)-3-Hydroxybutane-1,2,3-tricarboxylate. (2S,3R)-3-Hydroxybutane-1,2,3-tricarboxylate <=> (Z)-But-2-ene-1,2,3-tricarboxylate + H2O (R04425, EC 4.2.1.99). Catalysed by aconitate hydratase 2 / 2-methylisocitrate dehydratase: acnB; aconitate hydratase A / 2-methylisocitrate dehydratase: acnA.
5) (2S,3R)-3-Hydroxybutane-1,2,3-tricarboxylate <=> Succinate. (2S,3R)-3-Hydroxybutane-1,2,3-tricarboxylate <=> Pyruvate + Succinate (R00409, EC 4.1.3.30). Catalysed by isocitrate/methylisocitrate lyase: aceA.
6) Succinate <=> Fumarate. Reaction R02164 (sdhA, sdhB, sdhC, sdhD, frdA, GN242_18830, frdC, frdD), as in step 8 of module M00009.
7) Fumarate <=> (S)-Malate. Reaction R01082 (GN242_08550, fumC), as in step 9 of module M00009.
8) (S)-Malate <=> Oxaloacetate. Reaction R00342 (mdh), as in step 10 of module M00009. Alternatively: Reaction R00361 (mqo), as in step 10 of module M00009.

Purine degradation, xanthine => urea (module M00546, partly present):
1) Xanthine <=> Urate. Reaction R02103 or R02107. No gene is listed for this step.
2) Urate <=> 5-Hydroxyisourate. Urate + NADH + H+ + Oxygen <=> 5-Hydroxyisourate + NAD+ + H2O (R09514, EC 1.14.13.113). Catalysed by FAD-dependent urate hydroxylase: hpxO (GN242_09825); FAD-dependent urate hydroxylase: GN242_17225.
3) 5-Hydroxyisourate <=> 5-Hydroxy-2-oxo-4-ureido-2,5-dihydro-1H-imidazole-5-carboxylate. 5-Hydroxyisourate + H2O <=> 5-Hydroxy-2-oxo-4-ureido-2,5-dihydro-1H-imidazole-5-carboxylate (R06601, EC 3.5.2.17). Catalysed by 5-hydroxyisourate hydrolase: uraH (GN242_16800), uraH (GN242_19750).
4) 5-Hydroxy-2-oxo-4-ureido-2,5-dihydro-1H-imidazole-5-carboxylate <=> (S)-Allantoin. 5-Hydroxy-2-oxo-4-ureido-2,5-dihydro-1H-imidazole-5-carboxylate <=> (S)-Allantoin + CO2 (R06604, EC 4.1.1.97). Catalysed by 2-oxo-4-hydroxy-4-carboxy-5-ureidoimidazoline decarboxylase: uraD (GN242_16805).
5) (S)-Allantoin <=> Allantoate. (S)-Allantoin + H2O <=> Allantoate (R02425, EC 3.5.2.5). Catalysed by allantoinase: allB (GN242_18500); allantoinase: puuE (GN242_16880).
6) Allantoate <=> Urea. Reaction R02422. No gene is listed for this step.

Adenine ribonucleotide degradation, AMP => Urate (module M00958, partly present):
1) AMP <=> IMP. Reaction R00181. No gene is listed for this step.
2) IMP <=> Inosine. IMP + H2O <=> Inosine + Orthophosphate (R01126, EC 3.1.3.5). Catalysed by 5'-nucleotidase: GN242_14795; 5'/3'-nucleotidase: surE (GN242_04355); 5'-nucleotidase / UDP-sugar diphosphatase: ushA (GN242_15905).
3) From the substrate of step 1: AMP <=> Adenosine. AMP + H2O <=> Adenosine + Orthophosphate (R00183, EC 3.1.3.5). Catalysed by 5'-nucleotidase: GN242_14795; 5'/3'-nucleotidase: surE; 5'-nucleotidase / UDP-sugar diphosphatase: ushA.
4) Adenosine <=> Inosine. Adenosine + H2O <=> Inosine + Ammonia (R01560, EC 3.5.4.4). Catalysed by adenosine deaminase: GN242_09470; purine-nucleoside/S-methyl-5'-thioadenosine phosphorylase / adenosine deaminase: pgeF, GN242_18350.
5) Inosine <=> Hypoxanthine. Inosine + Orthophosphate <=> Hypoxanthine + alpha-D-Ribose 1-phosphate (R01863, EC 2.4.2.1). Catalysed by purine-nucleoside phosphorylase: deoD (GN242_18060); purine-nucleoside/S-methyl-5'-thioadenosine phosphorylase / adenosine deaminase: pgeF, GN242_18350; purine/pyrimidine-nucleoside phosphorylase: ppnP (GN242_16455).
6) Hypoxanthine <=> Xanthine. Reaction R01768 or R01769. No gene is listed for this step.
7) Xanthine <=> Urate. Reaction R02103 or R02107. No gene is listed for this step.

GABA (gamma-Aminobutyrate) shunt (module M00027, partly present):
1) L-Glutamate <=> 4-Aminobutanoate. Reaction R00261. No gene is listed for this step.
2) 4-Aminobutanoate <=> Succinate semialdehyde. 4-Aminobutanoate + 2-Oxoglutarate <=> Succinate semialdehyde + L-Glutamate (R01648, EC 2.6.1.19). Catalysed by 4-aminobutyrate aminotransferase: GN242_06315; 4-aminobutyrate aminotransferase / (S)-3-amino-2-methylpropionate transaminase / 5-aminovalerate transaminase: gabT (GN242_08300), GN242_08410.
3) Succinate semialdehyde <=> Succinate. Succinate semialdehyde + NAD+ + H2O <=> Succinate + NADH + H+ (R00713, EC 1.2.1.16, 1.2.1.24). Catalysed by succinate-semialdehyde dehydrogenase / glutarate-semialdehyde dehydrogenase: GN242_08240, GN242_10085, GN242_13310; succinate-semialdehyde dehydrogenase: GN242_21530. Alternatively: Succinate semialdehyde + NADP+ + H2O <=> Succinate + NADPH + H+ (R00714, EC 1.2.1.16, 1.2.1.79). Catalysed by succinate-semialdehyde dehydrogenase / glutarate-semialdehyde dehydrogenase: GN242_08240, GN242_10085, GN242_13310; succinate-semialdehyde dehydrogenase: GN242_21530.

GABA biosynthesis, prokaryotes, putrescine => GABA (module M00136, partly present):
1) Putrescine <=> gamma-L-Glutamylputrescine. ATP + L-Glutamate + Putrescine <=> ADP + Orthophosphate + gamma-L-Glutamylputrescine (R07414, EC 6.3.1.11). Catalysed by gamma-glutamylputrescine synthase: GN242_07305.
2) gamma-L-Glutamylputrescine <=> gamma-Glutamyl-gamma-aminobutyraldehyde. gamma-L-Glutamylputrescine + H2O + Oxygen <=> gamma-Glutamyl-gamma-aminobutyraldehyde + Ammonia + Hydrogen peroxide (R07415, EC 1.4.3.-). Catalysed by gamma-glutamylputrescine oxidase: GN242_07290.
3) gamma-Glutamyl-gamma-aminobutyraldehyde <=> 4-(L-gamma-Glutamylamino)butanoate. Reaction R07417 or R07418. No gene is listed for this step.
4) 4-(L-gamma-Glutamylamino)butanoate <=> 4-Aminobutanoate. 4-(L-gamma-Glutamylamino)butanoate + H2O <=> 4-Aminobutanoate + L-Glutamate (R07419, EC 3.5.1.94). Catalysed by gamma-glutamyl-gamma-aminobutyrate hydrolase: puuD (GN242_07300).

C1-unit interconversion, prokaryotes (module M00140, partly present):
1) Tetrahydrofolate <=> 5,10-Methylenetetrahydrofolate. 5,10-Methylenetetrahydrofolate + Glycine + H2O <=> Tetrahydrofolate + L-Serine (R00945, EC 2.1.2.1). Catalysed by glycine hydroxymethyltransferase: GN242_05145.
2) 5,10-Methylenetetrahydrofolate <=> 5,10-Methenyltetrahydrofolate. 5,10-Methylenetetrahydrofolate + NADP+ <=> 5,10-Methenyltetrahydrofolate + NADPH (R01220, EC 1.5.1.5). Catalysed by methylenetetrahydrofolate dehydrogenase (NADP+) / methenyltetrahydrofolate cyclohydrolase: folD (GN242_15730).
3) 5,10-Methenyltetrahydrofolate <=> 10-Formyltetrahydrofolate. 5,10-Methenyltetrahydrofolate + H2O <=> 10-Formyltetrahydrofolate + H+ (R01655, EC 3.5.4.9). Catalysed by methylenetetrahydrofolate dehydrogenase (NADP+) / methenyltetrahydrofolate cyclohydrolase: folD.
4) 10-Formyltetrahydrofolate <=> Tetrahydrofolate. Reaction R00943. No gene is listed for this step.

Isoleucine biosynthesis, pyruvate => 2-oxobutanoate (module M00535, partly present):
1) Pyruvate <=> (R)-2-Methylmalate. Reaction R07399. No gene is listed for this step.
2) (R)-2-Methylmalate <=> 2-Methylmaleate. (R)-2-Methylmalate <=> 2-Methylmaleate + H2O (R03896, EC 4.2.1.35). Catalysed by 3-isopropylmalate/(R)-2-methylmalate dehydratase large subunit: leuC, GN242_19200; 3-isopropylmalate/(R)-2-methylmalate dehydratase small subunit: leuD, GN242_19195.
3) 2-Methylmaleate <=> D-erythro-3-Methylmalate. 2-Methylmaleate + H2O <=> D-erythro-3-Methylmalate (R03898, EC 4.2.1.35). Catalysed by 3-isopropylmalate/(R)-2-methylmalate dehydratase large subunit: leuC, GN242_19200; 3-isopropylmalate/(R)-2-methylmalate dehydratase small subunit: leuD, GN242_19195.
4) D-erythro-3-Methylmalate <=> 2-Oxobutanoate. 2-Oxobutanoate + CO2 + NADH + H+ <=> D-erythro-3-Methylmalate + NAD+ (R00994, EC 1.1.1.85). Catalysed by 3-isopropylmalate dehydrogenase: leuB.

Assimilatory nitrate reduction, nitrate => ammonia (module M00531, partly present):
1) Nitrate <=> Nitrite. Nitrite + Acceptor + H2O <=> Nitrate + Reduced acceptor (R00798, EC 1.7.99.-). Catalysed by nitrate reductase / nitrite oxidoreductase, alpha subunit: GN242_04390; nitrate reductase / nitrite oxidoreductase, beta subunit: narH (GN242_04395); nitrate reductase gamma subunit: narI (GN242_04405).
2) Nitrite <=> Ammonia. Ammonia + 3 NAD+ + 2 H2O <=> Nitrite + 3 NADH + 3 H+ (R00787, EC 1.7.1.4). Catalysed by nitrite reductase [NAD(P)H]: nirD (GN242_08865). Alternatively: Ammonia + 3 NADP+ + 2 H2O <=> Nitrite + 3 NADPH + 3 H+ (R00789, EC 1.7.1.4). Catalysed by nitrite reductase [NAD(P)H]: nirD.

Cysteine biosynthesis, methionine => cysteine (module M00609, partly present):
1) L-Methionine <=> S-Adenosyl-L-methionine. Reaction R00177 (metK), as in step 1 of module M00034.
2) S-Adenosyl-L-methionine <=> S-Adenosyl-L-homocysteine. Reaction R10404. No gene is listed for this step.
3) S-Adenosyl-L-homocysteine <=> S-Ribosyl-L-homocysteine. S-Adenosyl-L-homocysteine + H2O <=> S-Ribosyl-L-homocysteine + Adenine (R00194, EC 3.2.2.9). Catalysed by adenosylhomocysteine nucleosidase: mtnN.
4) S-Ribosyl-L-homocysteine <=> L-Homocysteine. S-Ribosyl-L-homocysteine <=> (S)-4,5-Dihydroxypentane-2,3-dione + L-Homocysteine (R01291, EC 4.4.1.21). Catalysed by S-ribosylhomocysteine lyase: luxS (GN242_04570).
5) L-Homocysteine <=> L-Cystathionine. Reaction R10305. No gene is listed for this step.
6) L-Cystathionine <=> L-Cysteine. Reaction R01001. No gene is listed for this step.

Guanine ribonucleotide degradation, GMP => Urate (module M00959, partly present):
1) GMP <=> Guanosine. GMP + H2O <=> Guanosine + Orthophosphate (R01227, EC 3.1.3.5). Catalysed by 5'-nucleotidase: GN242_14795; 5'/3'-nucleotidase: surE; 5'-nucleotidase / UDP-sugar diphosphatase: ushA.
2) Guanosine <=> Guanine. Guanosine + Orthophosphate <=> Guanine + alpha-D-Ribose 1-phosphate (R02147, EC 2.4.2.1). Catalysed by purine-nucleoside phosphorylase: deoD; purine-nucleoside/S-methyl-5'-thioadenosine phosphorylase / adenosine deaminase: pgeF, GN242_18350; purine/pyrimidine-nucleoside phosphorylase: ppnP.
3) Guanine <=> Xanthine. Guanine + H2O <=> Xanthine + Ammonia (R01676, EC 3.5.4.3). Catalysed by guanine deaminase: guaD (GN242_10000).
4) Xanthine <=> Urate. Reaction R02103 or R02107. No gene is listed for this step.

GDP-DDmanHep biosynthesis, sedoheptulose-7P => GDP-DDmanHep (module M01028, partly present):
1) Sedoheptulose 7-phosphate <=> D-glycero-alpha-D-manno-Heptose 7-phosphate (R09769, EC 5.3.1.28). Catalysed by D-sedoheptulose 7-phosphate isomerase: lpcA.
2) D-glycero-alpha-D-manno-Heptose 7-phosphate <=> D-glycero-alpha-D-manno-Heptose 1,7-bisphosphate. Reaction R09770. No gene is listed for this step.
3) D-glycero-alpha-D-manno-Heptose 1,7-bisphosphate <=> D-glycero-alpha-D-manno-Heptose 1-phosphate. D-glycero-alpha-D-manno-Heptose 1,7-bisphosphate + H2O <=> D-glycero-alpha-D-manno-Heptose 1-phosphate + Orthophosphate (R09771, EC 3.1.3.83). Catalysed by D-glycero-D-manno-heptose 1,7-bisphosphate phosphatase: gmhB.
4) D-glycero-alpha-D-manno-Heptose 1-phosphate <=> GDP-D-glycero-alpha-D-manno-heptose. Reaction R09772. No gene is listed for this step.

Further reactions:
* 3-Hydroxypropionyl-CoA <=> Propenoyl-CoA. 3-Hydroxypropionyl-CoA <=> Propenoyl-CoA + H2O (R03045, EC 4.2.1.17). Catalysed by 3-hydroxyacyl-CoA dehydrogenase / enoyl-CoA hydratase / 3-hydroxybutyryl-CoA epimerase: fadJ; 3-hydroxyacyl-CoA dehydrogenase / enoyl-CoA hydratase / 3-hydroxybutyryl-CoA epimerase / enoyl-CoA isomerase: fadB.
* Propenoyl-CoA <=> Propanoyl-CoA. Propanoyl-CoA + NADP+ <=> Propenoyl-CoA + NADPH + H+ (R00919, EC 1.3.1.-). Catalysed by acrylyl-CoA reductase (NADPH): GN242_02095.
* 2-Hydroxymuconate <=> gamma-Oxalocrotonate (R03966, EC 5.3.2.6). Catalysed by 4-oxalocrotonate tautomerase: GN242_20805.
* Acetaldehyde <=> Acetyl-CoA. Acetaldehyde + CoA + NAD+ <=> Acetyl-CoA + NADH + H+ (R00228, EC 1.2.1.10). Catalysed by acetaldehyde dehydrogenase (acetylating): GN242_15585; acetaldehyde dehydrogenase / alcohol dehydrogenase: adhE (GN242_10915).
* 2-Hydroxy-5-methyl-cis,cis-muconate <=> 2-Oxo-5-methyl-cis-muconate (R05389, EC 5.3.2.6). Catalysed by 4-oxalocrotonate tautomerase: GN242_20805.
* 3-Oxo-OPC8-CoA <=> OPC6-CoA. OPC6-CoA + Acetyl-CoA <=> CoA + 3-Oxo-OPC8-CoA (R07891, EC 2.3.1.16). Catalysed by acetyl-CoA acyltransferase: fadI, fadA.
* 3-Oxo-OPC6-CoA <=> OPC4-CoA. OPC4-CoA + Acetyl-CoA <=> CoA + 3-Oxo-OPC6-CoA (R07895, EC 2.3.1.16). Catalysed by acetyl-CoA acyltransferase: fadI, fadA.
* 3-Oxo-OPC4-CoA <=> (+)-7-Isojasmonic acid CoA. (+)-7-Isojasmonic acid CoA + Acetyl-CoA <=> CoA + 3-Oxo-OPC4-CoA (R07899, EC 2.3.1.16). Catalysed by acetyl-CoA acyltransferase: fadI, fadA.
* 2-Oxoglutarate <=> L-Glutamate. L-Glutamate + NADP+ + H2O <=> 2-Oxoglutarate + Ammonia + NADPH + H+ (R00248, EC 1.4.1.13, 1.4.1.3, 1.4.1.4). Catalysed by glutamate dehydrogenase (NAD(P)+): GN242_09850; glutamate dehydrogenase (NADP+): GN242_19390; glutamate synthase (NADPH) large chain: GN242_02235.
* trans-Anhydromevalonate 5-phosphate <=> Isopentenyl phosphate. trans-Anhydromevalonate 5-phosphate <=> Isopentenyl phosphate + CO2 (R12895, EC 4.1.1.126). Catalysed by flavin prenyltransferase: GN242_06260.
* 5-Aminopentanoate <=> 5-Oxopentanoate. 5-Aminopentanoate + 2-Oxoglutarate <=> 5-Oxopentanoate + L-Glutamate (R02274, EC 2.6.1.48). Catalysed by 4-aminobutyrate aminotransferase / (S)-3-amino-2-methylpropionate transaminase / 5-aminovalerate transaminase: gabT, GN242_08410.
* 5-Oxopentanoate <=> Glutarate. 5-Oxopentanoate + NAD+ + H2O <=> Glutarate + NADH + H+ (R02401, EC 1.2.1.20). Catalysed by succinate-semialdehyde dehydrogenase / glutarate-semialdehyde dehydrogenase: GN242_08240, GN242_10085, GN242_13310.
* L-2-Aminoadipate <=> 2-Oxoadipate. L-2-Aminoadipate + 2-Oxoglutarate <=> 2-Oxoadipate + L-Glutamate (R01939, EC 2.6.1.39). Catalysed by 2-aminoadipate transaminase: GN242_09970.
* 2-Oxoadipate <=> (R)-2-Hydroxyglutarate. 2-Oxoadipate + Oxygen <=> (R)-2-Hydroxyglutarate + CO2 (R13011, EC 1.13.11.93). Catalysed by 2-oxoadipate dioxygenase/decarboxylase: GN242_19140.
* (R)-2-Hydroxyglutarate <=> 2-Oxoglutarate (R13036, EC 1.1.-.-). Catalysed by (R)-2-hydroxyglutarate dehydrogenase: GN242_09120.
* Hydroxypyruvate <=> D-Glycerate. D-Glycerate + NAD+ <=> Hydroxypyruvate + NADH + H+ (R01388, EC 1.1.1.81). Catalysed by glyoxylate/hydroxypyruvate/2-ketogluconate reductase: ghrB (GN242_00080); glyoxylate/hydroxypyruvate reductase: ghrA (GN242_11725).
* D-Glycerate <=> 2-Phospho-D-glycerate. D-Glycerate + ATP <=> 2-Phospho-D-glycerate + ADP (R08572, EC 2.7.1.165). Catalysed by glycerate 2-kinase: GN242_08085, GN242_15640.
* 2-Phosphoglycolate <=> Glycolate. 2-Phosphoglycolate + H2O <=> Glycolate + Orthophosphate (R01334, EC 3.1.3.18). Catalysed by phosphoglycolate phosphatase: GN242_01580.
* Glyoxylate + L-Glutamate <=> 2-Oxoglutarate + Glycine. Glycine + 2-Oxoglutarate <=> Glyoxylate + L-Glutamate (R00372, EC 2.6.1.-). Catalysed by 2-aminoadipate transaminase: GN242_09970.
* Glyoxylate <=> Glycine. L-Alanine + Glyoxylate <=> Pyruvate + Glycine (R00369, EC 2.6.1.-). Catalysed by 2-aminoadipate transaminase: GN242_09970.
* Hydroxypyruvate <=> D-Glycerate. D-Glycerate + NADP+ <=> Hydroxypyruvate + NADPH + H+ (R01392, EC 1.1.1.79, 1.1.1.81). Catalysed by glyoxylate/hydroxypyruvate/2-ketogluconate reductase: ghrB; glyoxylate/hydroxypyruvate reductase: ghrA.
* Uridine <=> alpha-D-Ribose 1-phosphate. Uridine + Orthophosphate <=> Uracil + alpha-D-Ribose 1-phosphate (R01876, EC 2.4.2.2, 2.4.2.3). Catalysed by uridine phosphorylase: GN242_19950; purine/pyrimidine-nucleoside phosphorylase: ppnP.
* Cob(II)yrinate a,c diamide <=> Adenosyl cobyrinate a,c diamide. 2 ATP + 2 Cob(II)yrinate a,c diamide + [Reduced NADPH---hemoprotein reductase] <=> 2 Triphosphate + 2 Adenosyl cobyrinate a,c diamide + [Oxidized NADPH---hemoprotein reductase] (R12184, EC 2.5.1.17). Catalysed by cob(I)alamin adenosyltransferase: cobO (GN242_10775).
* 5-Carboxy-2-pentenoyl-CoA <=> (3S)-3-Hydroxyadipyl-CoA. 5-Carboxy-2-pentenoyl-CoA + H2O <=> (3S)-3-Hydroxyadipyl-CoA (R06942, EC 4.2.1.17). Catalysed by 3-hydroxyacyl-CoA dehydrogenase / enoyl-CoA hydratase / 3-hydroxybutyryl-CoA epimerase: fadJ; 3-hydroxyacyl-CoA dehydrogenase / enoyl-CoA hydratase / 3-hydroxybutyryl-CoA epimerase / enoyl-CoA isomerase: fadB.
* (3S)-3-Hydroxyadipyl-CoA <=> 3-Oxoadipyl-CoA. (3S)-3-Hydroxyadipyl-CoA + NAD+ <=> 3-Oxoadipyl-CoA + NADH + H+ (R06941, EC 1.1.1.35). Catalysed by 3-hydroxyacyl-CoA dehydrogenase / enoyl-CoA hydratase / 3-hydroxybutyryl-CoA epimerase: fadJ; 3-hydroxyacyl-CoA dehydrogenase / enoyl-CoA hydratase / 3-hydroxybutyryl-CoA epimerase / enoyl-CoA isomerase: fadB.
* 3-Oxoadipyl-CoA <=> Succinyl-CoA. Succinyl-CoA + Acetyl-CoA <=> CoA + 3-Oxoadipyl-CoA (R00829, EC 2.3.1.16). Catalysed by acetyl-CoA acyltransferase: fadI, fadA.
* 3,4-Dihydroxy-L-phenylalanine <=> 4,5-seco-Dopa. 3,4-Dihydroxy-L-phenylalanine + Oxygen <=> 4,5-seco-Dopa (R08836, EC 1.13.11.-). Catalysed by 4,5-DOPA dioxygenase extradiol: ygiD (GN242_02905).
* Coproporphyrin III <=> Fe-coproporphyrin III. Fe-coproporphyrin III + 2 H+ <=> Coproporphyrin III + Fe2+ (R11329, EC 4.99.1.9). Catalysed by protoporphyrin/coproporphyrin ferrochelatase: GN242_15925.
* L-Leucine <=> 4-Methyl-2-oxopentanoate. L-Leucine + 2-Oxoglutarate <=> 4-Methyl-2-oxopentanoate + L-Glutamate (R01090, EC 2.6.1.42). Catalysed by branched-chain amino acid aminotransferase: GN242_20250.
* D-Fructose 6-phosphate <=> D-Mannose 6-phosphate. D-Mannose 6-phosphate <=> D-Fructose 6-phosphate (R00772, EC 5.3.1.8). Catalysed by mannose-6-phosphate isomerase: manA (GN242_09485), manA (GN242_15675).
* Oxaloacetate <=> L-Aspartate. L-Aspartate + 2-Oxoglutarate <=> Oxaloacetate + L-Glutamate (R00355, EC 2.6.1.1). Catalysed by aspartate aminotransferase: GN242_07755; aspartate aminotransferase: GN242_13505.
* Pyruvate <=> L-Alanine. L-Alanine + 2-Oxoglutarate <=> Pyruvate + L-Glutamate (R00258, EC 2.6.1.2). Catalysed by alanine-synthesizing transaminase: GN242_06365.
* N-Acetyl-L-citrulline <=> L-Citrulline. N-Acetyl-L-citrulline + H2O <=> Acetate + L-Citrulline (R09107, EC 3.5.1.16). Catalysed by acetylornithine deacetylase: argE.
* Anthraniloyl-CoA <=> 2-Methylquinolin-4-ol. Anthraniloyl-CoA + 2 Malonyl-CoA <=> 2-Methylquinolin-4-ol + 3 CO2 + 3 CoA (R12049, EC 2.3.1.-). Catalysed by acyl carrier protein: GN242_08675, acpP (GN242_12610), GN242_12935, GN242_12940, GN242_15190.
* Indoleglycerol phosphate <=> Indole. Indoleglycerol phosphate <=> Indole + D-Glyceraldehyde 3-phosphate (R02340, EC 4.2.1.20). Catalysed by tryptophan synthase alpha chain: trpA; tryptophan synthase beta chain: trpB.
* Acetate <=> Acetyl-CoA. ATP + Acetate + CoA <=> AMP + Diphosphate + Acetyl-CoA (R00235, EC 6.2.1.1). Catalysed by acetyl-CoA synthetase: acs (GN242_19275).
* CO2 <=> Formate. CO2 + Hydrogen <=> Formate (R12754, EC 1.17.98.5). Catalysed by formate dehydrogenase (hydrogenase) / hydrogen-dependent carbon dioxide reductase: GN242_03520.
* 5,10-Methylenetetrahydrofolate <=> 5-Methyltetrahydrofolate. 5-Methyltetrahydrofolate + NAD+ <=> 5,10-Methylenetetrahydrofolate + NADH + H+ (R07168, EC 1.5.1.54). Catalysed by methylenetetrahydrofolate reductase (NADH): metF (GN242_20380).
* L-4-Hydroxyphenylglycine + L-Arginine + L-Serine <=> Nocardicin G. 5 ATP + 3 L-4-Hydroxyphenylglycine + L-Arginine + L-Serine + H2O <=> 5 AMP + 5 Diphosphate + Nocardicin G + L-4-Hydroxyphenylglycyl-L-arginine (R10880). Catalysed by MbtH protein: GN242_07965.
* L-Lysine <=> Cadaverine. L-Lysine <=> Cadaverine + CO2 (R00462, EC 4.1.1.18). Catalysed by lysine decarboxylase: ldcC (GN242_17040).
* Thiamin monophosphate <=> Thiamine. Thiamin monophosphate + H2O <=> Thiamine + Orthophosphate (R02135, EC 3.1.3.1, 3.1.3.100). Catalysed by alkaline phosphatase: phoA; ribosome biogenesis GTPase / thiamine phosphate phosphatase: rsgA (GN242_18805).
* 2-trans,6-trans-Farnesal <=> Farnesoic acid. 2-trans,6-trans-Farnesal + NAD+ + H2O <=> Farnesoic acid + NADH + H+ (R08146, EC 1.2.1.3). Catalysed by aldehyde dehydrogenase (NAD+): GN242_08245.
